Carbapenem biosynthesis - Streptomyces sp. RLB1-33
KEGG pathway strl00332
Organism: Streptomyces sp. RLB1-33 (Prokaryotes > Bacteria > Actinomycetota > Streptomyces)
Genes are placed on KEGG's reference pathway by orthology. The organism may not use every step.
Class: Metabolism > Biosynthesis of other secondary metabolites

Reactions
L-Glutamate => L-Glutamyl 5-phosphate. ATP + L-Glutamate <=> ADP + L-Glutamyl 5-phosphate (R00239, EC 2.7.2.11). Catalysed by glutamate 5-kinase: proB (HEP84_19435).
L-Glutamyl 5-phosphate => L-Glutamate 5-semialdehyde. L-Glutamate 5-semialdehyde + Orthophosphate + NADP+ <=> L-Glutamyl 5-phosphate + NADPH + H+ (R03313, EC 1.2.1.41). Catalysed by glutamate-5-semialdehyde dehydrogenase: HEP84_19425.
